Pathway: Sulfur cycle - Allobosea sp. RAC05
KEGG pathway bos01320
Organism: Allobosea sp. RAC05 (Prokaryotes > Bacteria > Alphaproteobacteria > Allobosea)
Genes are placed on KEGG's reference pathway by orthology. The organism may not use every step.
Class: Pathway map

Sulfur is one of the six most common chemical elements CHNOPS that constitute living organisms. This map shows a biogeochemical cycle of sulfur compounds and how different microorganisms are responsible for chemical transformations under different environments including atmospheric, hydrospheric and lithospheric environments. Details of chemical reactions and responsible enzymes are shown in map00920 for Sulfur metabolism. Here chemical transformations are represented by KEGG modules, including sulfur reduction from elemental sulfur to hydrogen sulfide by sulfur-reducing bacteria and archaea, sulfide oxidation from hydrogen sulfide to elemental sulfur by sulfur-oxidizing phototrophs, sulfur oxidataion from thiosulfate to sulfate by sulfur-oxidizing chemotrophs, dissimilatory sulfate reduction by sulfate-reducing bacteria and archaea, and assimilatory sulfate reduction by both prokaryotes and eukaryotes excluding animals.

Reactions:
* Sulfite => Hydrogen sulfide. Hydrogen sulfide + 3 NADP+ + 3 H2O <=> Sulfite + 3 NADPH + 3 H+ (R00858, EC 1.8.1.2). Catalysed by sulfite reductase (NADPH) flavoprotein alpha-component: BSY19_1007, BSY19_2061.
* Thiosulfate => Sulfate. Thiosulfate + 5 H2O + 8 Ferricytochrome c <=> 2 Sulfate + 8 Ferrocytochrome c + 10 H+ (R10151). Catalysed by L-cysteine S-thiosulfotransferase: soxA (BSY19_748), soxA (BSY19_939); L-cysteine S-thiosulfotransferase: soxX (BSY19_747), soxX (BSY19_936); S-sulfosulfanyl-L-cysteine sulfohydrolase: soxB (BSY19_751); sulfane dehydrogenase subunit SoxC: BSY19_752; sulfur-oxidizing protein SoxY: soxY (BSY19_749), BSY19_937; sulfur-oxidizing protein SoxZ: soxZ (BSY19_750), soxZ (BSY19_938); S-disulfanyl-L-cysteine oxidoreductase SoxD: BSY19_753.
* Hydrogen sulfide => Sulfur. Hydrogen sulfide + 2 Ferricytochrome c <=> Sulfur + 2 Ferrocytochrome c + 2 H+ (R09499, EC 1.8.2.3). Catalysed by sulfide dehydrogenase [flavocytochrome c] flavoprotein chain: BSY19_756.
* Hydrogen sulfide => L-Cysteine. O-Acetyl-L-serine + Hydrogen sulfide <=> L-Cysteine + Acetate (R00897, EC 2.5.1.47). Catalysed by cysteine synthase: BSY19_1698, cysK (BSY19_533).

Modules complete in this genome:
* Cysteine biosynthesis, serine => cysteine (M00021)
* Sulfur oxidation, SOX system, thiosulfate => sulfate (M00595)
